filtered-Reactions.tbl (DriesClose/Validation-PaRMMoSaHN): UDP-N-acetyl-D-galactosamine biosynthesis II
Organism: an organism or community that the file does not name
12 reactions and 6 genes.

1. ATP:D-glucose 6-phosphotransferase (rxn00216_c0), EC 2.7.1.1, 2.7.1.2
   ATP + D-Glucose -> H+ + ADP + D-glucose-6-phosphate  (cytosol)
   Genes: BCPNCO_13295

2. D-glucose-6-phosphate aldose-ketose-isomerase (rxn00558_c0), EC 5.3.1.9
   D-glucose-6-phosphate <-> D-fructose-6-phosphate  (cytosol)
   Genes: BCPNCO_13750

3. beta-D-Glucose 6-phosphate ketol-isomerase (rxn02380_c0), EC 5.3.1.9
   beta-D-Glucose 6-phosphate <-> D-fructose-6-phosphate  (cytosol)
   Genes: BCPNCO_13750

4. alpha-D-Glucose 6-phosphate ketol-isomerase (rxn01977_c0), EC 5.3.1.9
   D-glucose-6-phosphate <-> beta-D-Glucose 6-phosphate  (cytosol)
   Genes: BCPNCO_13750

5. D-glucosamine-6-phosphate aminohydrolase (ketol isomerizing) (rxn00552_c0), EC 3.5.99.6, 5.3.1.10
   H2O + D-Glucosamine phosphate -> NH3 + D-fructose-6-phosphate  (cytosol)
   Genes: BCPNCO_01075

6. ATP:beta-D-glucose 6-phosphotransferase (rxn01169_c0), EC 2.7.1.1, 2.7.1.2
   ATP + beta-D-Glucose -> H+ + ADP + beta-D-Glucose 6-phosphate  (cytosol)
   Genes: BCPNCO_13295

7. N-Acetyl-D-glucosamine 1-phosphate 1,6-phosphomutase (rxn01505_c0), EC 5.4.2.3, 2.7.5.2
   N-Acetyl-D-glucosamine 6-phosphate <-> N-Acetyl-D-glucosamine1-phosphate  (cytosol)
   Genes: BCPNCO_02660

8. UTP:N-acetyl-alpha-D-glucosamine-1-phosphate uridylyltransferase (rxn00293_c0), EC 2.7.7.23
   UTP + N-Acetyl-D-glucosamine1-phosphate <-> PPi + UDP-N-acetylglucosamine  (cytosol)

9. UDP-N-acetyl-D-glucosamine 4-epimerase (rxn00295_c0), EC 5.1.3.7
   UDP-N-acetylglucosamine <-> UDP-N-acetyl-D-galactosamine  (cytosol)
   Genes: BCPNCO_07455 or BCPNCO_15130

10. D-glucosamine-6-phosphate aminohydrolase (ketol isomerizing) (rxn15061_c0), EC 3.5.99.6, 5.3.1.10
   H2O + D-Glucosamine phosphate -> NH3 + 6-O-phosphonato-beta-D-fructofuranose  (cytosol)
   Genes: BCPNCO_01075

11. alpha-D-Glucose 6-phosphate ketol-isomerase (rxn15364_c0), EC 5.3.1.9
   6-O-phosphonato-alpha-D-glucopyranose <-> 6-O-phosphonato-beta-D-fructofuranose  (cytosol)
   Genes: BCPNCO_13750

12. ATP:alpha-D-glucose 6-phosphotransferase (rxn15249_c0), EC 2.7.1.1, 2.7.1.2
   ATP + ALPHA-D-GLUCOSE -> H+ + ADP + 6-O-phosphonato-alpha-D-glucopyranose  (cytosol)
   Genes: BCPNCO_13295